Amino Acid Metabolism in an organism or community that the file does not name
Subsystem of P1_B3 (Mvgnu/glyclact), a genome-scale metabolic model of an organism or community that the file does not name. It holds 33 reactions and 11 genes.
The model file names no subsystems; reactions are grouped by the subsystem or pathway that their identifiers have in BiGG, VMH, KEGG or MetaCyc, so a group may be only a fragment of its pathway.

reaction | equation | compartment | EC | gene rule | PMID
Acetolactate synthase | (S)-2-Acetolactate + Thiamine diphosphate ⇌ Hydroxy ethyl Thiamin diphosphate + Pyruvate | cytosol | 2.2.1.6 | BBFJKGGH_00164 | -
O3-Acetyl-L-serine acetate-lyase (adding hydrogen sulfide) | O-Acetyl-L-serine + Reduced thioredoxin + Thiosulfate → Acetate + L-Cysteine + Sulfite + Oxidized thioredoxin + H+ | cytosol | - | BBFJKGGH_04202 | -
Gly-Cys aminopeptidase | Gly-Cys + H2O ⇌ L-Cysteine + Glycine + H+ | cytosol | - | BBFJKGGH_03825 | -
Aminopeptidase | Gly asn L + H2O ⇌ L-Asparagine + Glycine | cytosol | - | BBFJKGGH_03825 | -
Aminopeptidase | Gly asp L + H2O ⇌ L-Aspartate + Glycine | cytosol | - | BBFJKGGH_03825 | -
Aminopeptidase | Ala L asp L + H2O ⇌ L-Alanine + L-Aspartate | cytosol | - | BBFJKGGH_03825 | -
L-alanine dehydrogenase | L-Alanine + H2O + NAD+ → H+ + NADH + Ammonium + Pyruvate | cytosol | 1.4.1.1 | BBFJKGGH_03078 or BBFJKGGH_04148 or BBFJKGGH_04345 | -
Aminopeptidase | Ala-Gln + H2O ⇌ L-Alanine + L-Glutamine | cytosol | - | BBFJKGGH_03825 | -
Aminopeptidase | H2O + H+ + Met L ala L C8H16N2O3S ⇌ L-Alanine + L-Methionine | cytosol | - | BBFJKGGH_03825 | -
Aminopeptidase | Ala-L-Thr-L + H2O ⇌ L-Alanine + L-Threonine | cytosol | - | BBFJKGGH_03825 | -
Aminopeptidase | L-alanylglycine + H2O ⇌ L-Alanine + Glycine | cytosol | - | BBFJKGGH_03825 | -
Aminopeptidase | Ala L glu L + H2O ⇌ L-Alanine + L-Glutamate | cytosol | - | BBFJKGGH_03825 | -
Aminopeptidase | Ala-Leu + H2O ⇌ L-Alanine + L-Leucine | cytosol | - | BBFJKGGH_03825 | -
Aminopeptidase | Ala-His + H2O ⇌ L-Alanine + L-Histidine | cytosol | - | BBFJKGGH_03825 | -
Gly-Leu aminopeptidase | Gly-Leu + H2O ⇌ Glycine + L-Leucine + H+ | cytosol | - | BBFJKGGH_03825 | -
Aminopeptidase | Gly-Gln + H2O ⇌ L-Glutamine + Glycine | cytosol | - | BBFJKGGH_03825 | -
Carbamoyl-phosphate synthase (glutamine-hydrolysing) | 2 ATP + L-Glutamine + H2O + Bicarbonate → 2 ADP + Carbamoyl phosphate + L-Glutamate + 2 H+ + Phosphate | cytosol | - | BBFJKGGH_03601 | -
Aminopeptidase | Gly glu L + H2O ⇌ L-Glutamate + Glycine | cytosol | - | BBFJKGGH_03825 | -
Aminopeptidase | Gly-Met + H2O ⇌ Glycine + L-Methionine | cytosol | - | BBFJKGGH_03825 | -
Gly-Phe aminopeptidase | Gly-Phe + H2O ⇌ Glycine + L-Phenylalanine + H+ | cytosol | - | BBFJKGGH_03825 | -
Gly-Try aminopeptidase | Gly-Tyr + H2O ⇌ Glycine + L-Tyrosine + H+ | cytosol | - | BBFJKGGH_03825 | -
Pyridoxal-5-phosphate synthase | Glyceraldehyde 3-phosphate + L-Glutamine + D-Ribulose 5-phosphate → L-Glutamate + 3 H2O + H+ + Phosphate + Pyridoxal 5'-phosphate | cytosol | - | BBFJKGGH_05542 | -
Phospho-threonine phosphatase | H2O + L-Threonine O-3-phosphate ⇌ Phosphate + L-Threonine | cytosol | - | BBFJKGGH_03584 | -
Aminopeptidase | Gly pro L C7H12N2O3 + H2O → Glycine + H+ + L-Proline | cytosol | - | BBFJKGGH_03825 | -
Aminopeptidase | H2O + Proline-histidine-glutamine tripeptide → L-Glutamate + L-Histidine + L-Proline | cytosol | - | BBFJKGGH_03825 | -
Aminopeptidase | H2O + Lysine-glutamine-glycine tripeptide → L-Glutamate + Glycine + L-Lysine | cytosol | - | BBFJKGGH_03825 | -
Aminopeptidase | Glycine-glycine-glutamine tripeptide + H2O → L-Glutamine + 2 Glycine | cytosol | - | BBFJKGGH_03825 | -
Aminopeptidase | H2O + Serine-glutamine-glycine tripeptide → L-Glutamate + Glycine + L-Serine | cytosol | - | BBFJKGGH_03825 | -
3',5'-bisphosphate nucleotidase | H2O + Adenosine 3',5'-bisphosphate → AMP + Phosphate | cytosol | - | - | -
Cystathionine gamma-lyase | O-Acetyl-L-serine + L-Homocysteine → Acetate + L-Cystathionine + H+ | cytosol | - | BBFJKGGH_00785 | -
Histidinol-phosphatase | H2O + L-Histidinol phosphate → L-Histidinol + Phosphate | cytosol | - | BBFJKGGH_04096 | -
3-phosphoshikimate 1-carboxyvinyltransferase | Phosphoenolpyruvate + Shikimate 5-phosphate ⇌ 5-O-(1-Carboxyvinyl)-3-phosphoshikimate + Phosphate | cytosol | - | - | -
Ornithine cyclodeaminase | Ornithine → Ammonium + L-Proline | cytosol | - | - | -